Cardiolipin Biosynthesis CL(18:2(9Z,12Z)/18:0/20:3(11Z,14Z,17Z)/22:6(4Z,7Z,10Z,13Z,16Z,19Z)) (PW300719)

Organism: Mus musculus
Category: Metabolic
Propagated by homology from PW219011

Description:
Cardiolipin (CL) is an important component of the inner mitochondrial membrane where it constitutes about 20% of the total lipid composition. It is essential for the optimal function of numerous enzymes that are involved in mitochondrial energy metabolism (Wikipedia). Cardiolipin biosynthesis occurs mainly in the mitochondria, but there also exists an alternative synthesis route for CDP-diacylglycerol that takes place in the endoplasmic reticulum. This second route may supplement this pathway. All membrane-localized enzymes are coloured dark green in the image. First, dihydroxyacetone phosphate (or glycerone phosphate) from glycolysis is used by the cytosolic enzyme glycerol-3-phosphate dehydrogenase [NAD(+)] to synthesize sn-glycerol 3-phosphate. Second, the mitochondrial outer membrane enzyme glycerol-3-phosphate acyltransferase esterifies an acyl-group to the sn-1 position of sn-glycerol 3-phosphate to form 1-acyl-sn-glycerol 3-phosphate (lysophosphatidic acid or LPA). Third, the enzyme 1-acyl-sn-glycerol-3-phosphate acyltransferase converts LPA into phosphatidic acid (PA or 1,2-diacyl-sn-glycerol 3-phosphate) by esterifying an acyl-group to the sn-2 position of the glycerol backbone. PA is then transferred to the inner mitochondrial membrane to continue cardiolipin synthesis. Fourth, magnesium-dependent phosphatidate cytidylyltransferase catalyzes the conversion of PA into CDP-diacylglycerol. Fifth, CDP-diacylglycerol--glycerol-3-phosphate 3-phosphatidyltransferase synthesizes phosphatidylglycerophosphate (PGP). Sixth, phosphatidylglycerophosphatase and protein-tyrosine phosphatase dephosphorylates PGP to form phosphatidylglycerol (PG). Last, cardiolipin synthase catalyzes the synthesis of cardiolipin by transferring a phosphatidyl group from a second CDP-diacylglycerol to PG. It requires a divalent metal cation cofactor.

Proteins:
Glycerol-3-phosphate dehydrogenase [NAD(+)], cytoplasmic (Gpd1, P13707); Glycerol-3-phosphate dehydrogenase [NAD(+)], cytoplasmic (Gpd1, Q5DTS5); 1-Acyl-sn-glycerol-3-phosphate acyltransferase epsilon (Agpat5, Q9D1E8); 1-acyl-sn-glycerol-3-phosphate acyltransferase epsilon (Agpat5, Q8CGN6); Phosphatidate cytidylyltransferase 2 (Cds2, Q99L43); Phosphatidate cytidylyltransferase 2 (Cds2, Q6NSU1); CDP-diacylglycerol--glycerol-3-phosphate 3-phosphatidyltransferase, mitochondrial (Pgs1, Q8BHF7); CDP-diacylglycerol--glycerol-3-phosphate 3-phosphatidyltransferase, mitochondrial (Pgs1, Q8R4R7); Phosphatidylglycerophosphatase and protein-tyrosine phosphatase 1 (Ptpmt1, Q66GT5); Phosphatidylglycerophosphatase and protein-tyrosine phosphatase 1 (Ptpmt1, Q9D622); Glycerol-3-phosphate acyltransferase; Cardiolipin synthase

Genes in the diagram:
Gpam, Crls1

Metabolites:
CDP-DG(18:2(9Z,12Z)/18:0); Coenzyme A; Cytidine monophosphate; Cytidine triphosphate; Dihydroxyacetone phosphate; Glycerol 3-phosphate; Hydrogen Ion; Linoleoyl-CoA; LysoPA(18:2(9Z,12Z)/0:0); NAD; NADH; PA(18:2(9Z,12Z)/18:0); PG(16:0/16:0); PGP(18:2(9Z,12Z)/18:0); Phosphate; Pyrophosphate; Stearoyl-CoA; Water

Reactions among these elements:
1. Dihydroxyacetone phosphate + NADH => Glycerol 3-phosphate + NAD; enzyme: Glycerol-3-phosphate dehydrogenase [NAD(+)], cytoplasmic (Gpd1)
2. Linoleoyl-CoA + Glycerol 3-phosphate => Coenzyme A + LysoPA(18:2(9Z,12Z)/0:0); enzyme: Glycerol-3-phosphate acyltransferase (Gpam), glycerol-3-phosphate acyltransferase
3. LysoPA(18:2(9Z,12Z)/0:0) + Stearoyl-CoA => PA(18:2(9Z,12Z)/18:0) + Coenzyme A; enzyme: 1-Acyl-sn-glycerol-3-phosphate acyltransferase epsilon (Agpat5)
4. Cytidine triphosphate + PA(18:2(9Z,12Z)/18:0) => Pyrophosphate + CDP-DG(18:2(9Z,12Z)/18:0); enzyme: Phosphatidate cytidylyltransferase 2 (Cds2)
5. CDP-DG(18:2(9Z,12Z)/18:0) + Glycerol 3-phosphate => PGP(18:2(9Z,12Z)/18:0) + Cytidine monophosphate; enzyme: CDP-diacylglycerol--glycerol-3-phosphate 3-phosphatidyltransferase, mitochondrial (Pgs1)